AGORA2 Bacillus toyonensis HuB4 10: Urea cycle
Organism: Bacillus toyonensis HuB4 10
7 reactions and 12 genes.

1. N-acetylglutamate synthase, EC 2.3.1.1
   Acetyl-CoA + L-glutamate -> N-acetyl-L-glutamate(2-) + CoA + H+  (cytosol)
   Genes: 1053210.3.3367_19_1.peg or 1053210.3.3367_19_1.peg

2. Acetylornithine deacetylase, reversible, EC 3.5.1.14, 3.5.1.16
   N(2)-acetyl-L-ornithine + H2O <-> Acetate + Ornithine  (cytosol)
   Genes: 1053210.3.1659_14.peg or 1053210.3.3365_8.peg or 1053210.3.5089_14.peg

3. ornithine carbamoyltransferase, EC 2.1.3.3
   Carbamoyl phosphate + Ornithine <-> L-citrulline + H+ + phosphate  (cytosol)
   Genes: 1053210.3.3364_21.peg or 1053210.3.5038_21.peg

4. N-acetyl-g-glutamyl-phosphate reductase, EC 1.2.1.38
   2-acetamido-5-oxopentanoate + NADP+ + phosphate <-> N-acetyl-L-gamma-glutamyl phosphate(3-) + H+ + NADPH  (cytosol)
   Genes: 1053210.3.3366_5.peg

5. Arginase, EC 3.5.3.1
   L-arginine + H2O -> Ornithine + Urea  (cytosol)
   Genes: Bacillus_toyonensis_HuB4_10__.RAST.CDS.5318 or Bacillus_toyonensis_HuB4_10__.RAST.CDS.5461

6. L-Glutamate 5-Semialdehyde Dehydratase (Spontaneous)
   L-Glutamate 5-semialdehyde -> 1-Pyrroline-5-carboxylate + H2O + H+  (cytosol)

7. Spermidine Synthase, EC 2.5.1.16
   S-Adenosylmethioninamine + Putrescine -> 5-Methylthioadenosine + H+ + Spermidine  (cytosol)
   Genes: Bacillus_toyonensis_HuB4_10__.RAST.CDS.4451 or Bacillus_toyonensis_HuB4_10__.RAST.CDS.4452 or Bacillus_toyonensis_HuB4_10__.RAST.CDS.4615